Pathway: Chloroalkane and chloroalkene degradation - Salmonella enterica subsp. enterica serovar 4,[5],12:i:- 08-1736
KEGG pathway seen00625
Organism: Salmonella enterica subsp. enterica serovar 4,[5],12:i:- 08-1736 (Prokaryotes > Bacteria > Enterobacteria > Salmonella)
Derived from the reference map by orthology, which does not show that the pathway is active here.
Class: Metabolism > Xenobiotics biodegradation and metabolism

[Reactions]
  Chloroacetic acid => Glycolate. Chloroacetic acid + H2O <=> Glycolate + Hydrochloric acid (R05287, EC 3.8.1.3). Catalysed by haloacetate dehalogenase: SE451236_07680.
  trans-3-Chloro-2-propene-1-ol => trans-3-Chloroallyl aldehyde. trans-3-Chloro-2-propene-1-ol + NAD+ <=> trans-3-Chloroallyl aldehyde + NADH + H+ (R05233, EC 1.1.1.1). Catalysed by alcohol dehydrogenase: SE451236_00675; S-(hydroxymethyl)glutathione dehydrogenase / alcohol dehydrogenase: SE451236_14045; acetaldehyde dehydrogenase / alcohol dehydrogenase: SE451236_14685; alcohol dehydrogenase, propanol-preferring: adhP (SE451236_13740).
  cis-3-Chloro-2-propene-1-ol => cis-3-Chloroallyl aldehyde. cis-3-Chloro-2-propene-1-ol + NAD+ <=> cis-3-Chloroallyl aldehyde + NADH + H+ (R05234, EC 1.1.1.1). Catalysed by alcohol dehydrogenase: SE451236_00675; S-(hydroxymethyl)glutathione dehydrogenase / alcohol dehydrogenase: SE451236_14045; acetaldehyde dehydrogenase / alcohol dehydrogenase: SE451236_14685; alcohol dehydrogenase, propanol-preferring: adhP.
